# Nucleotide metabolism - Enterobacter cloacae ECNIH4
KEGG pathway ecln01232
Organism: Enterobacter cloacae ECNIH4 (Prokaryotes > Bacteria > Enterobacteria > Enterobacter)
Derived from the reference map by orthology, which does not show that the pathway is active here.
Class: Pathway map

[Deoxyribonucleotide biosynthesis, ADP/GDP/CDP/UDP => dATP/dGTP/dCTP/dUTP (module M00053, complete in this genome)]
1. ADP => dADP. dADP + Thioredoxin disulfide + H2O <=> Thioredoxin + ADP (R02017, EC 1.17.4.1). Catalysed by ribonucleoside-diphosphate reductase alpha chain: ECNIH4_05365, ECNIH4_07360; ribonucleoside-diphosphate reductase beta chain: ECNIH4_05360, ECNIH4_07355.
2. dADP <=> dATP. ATP + dADP <=> ADP + dATP (R01137, EC 2.7.4.6). Catalysed by nucleoside-diphosphate kinase: ECNIH4_06285.
3. New starting compound: GDP => dGDP. dGDP + Thioredoxin disulfide + H2O <=> GDP + Thioredoxin (R02019, EC 1.17.4.1). Catalysed by ribonucleoside-diphosphate reductase alpha chain: ECNIH4_05365, ECNIH4_07360; ribonucleoside-diphosphate reductase beta chain: ECNIH4_05360, ECNIH4_07355.
4. dGDP <=> dGTP. ATP + dGDP <=> ADP + dGTP (R01857, EC 2.7.4.6). Catalysed by nucleoside-diphosphate kinase: ECNIH4_06285.
5. New starting compound: CDP => dCDP. dCDP + Thioredoxin disulfide + H2O <=> Thioredoxin + CDP (R02024, EC 1.17.4.1). Catalysed by ribonucleoside-diphosphate reductase alpha chain: ECNIH4_05365, ECNIH4_07360; ribonucleoside-diphosphate reductase beta chain: ECNIH4_05360, ECNIH4_07355.
6. dCDP <=> dCTP. ATP + dCDP <=> ADP + dCTP (R02326, EC 2.7.4.6). Catalysed by nucleoside-diphosphate kinase: ECNIH4_06285.
7. New starting compound: UDP <=> dUDP. dUDP + Thioredoxin disulfide + H2O <=> Thioredoxin + UDP (R02018, EC 1.17.4.1). Catalysed by ribonucleoside-diphosphate reductase alpha chain: ECNIH4_05365, ECNIH4_07360; ribonucleoside-diphosphate reductase beta chain: ECNIH4_05360, ECNIH4_07355.
8. dUDP <=> dUTP. ATP + dUDP <=> ADP + dUTP (R02331, EC 2.7.4.6). Catalysed by nucleoside-diphosphate kinase: ECNIH4_06285.

[Pyrimidine deoxyribonucleotide biosynthesis, UDP => dTTP (module M00938, complete in this genome)]
1. UDP <=> dUDP. Reaction R02018 (ECNIH4_05365, ECNIH4_07360, ECNIH4_05360, ECNIH4_07355), as in step 7 of module M00053.
2. dUDP <=> dUTP. Reaction R02331 (ECNIH4_06285), as in step 8 of module M00053.
3. dUTP => dUMP. dUTP + H2O <=> dUMP + Diphosphate (R02100, EC 3.6.1.23). Catalysed by dUTP diphosphatase: ECNIH4_00695.
4. dUMP => dTMP. dUMP + 5,10-Methylenetetrahydrofolate <=> Dihydrofolate + dTMP (R02101, EC 2.1.1.45). Catalysed by thymidylate synthase: ECNIH4_04680.
5. dTMP => dTDP. ATP + dTMP <=> ADP + dTDP (R02094, EC 2.7.4.9). Catalysed by dTMP kinase: ECNIH4_14050.
6. dTDP <=> dTTP. ATP + dTDP <=> ADP + dTTP (R02093, EC 2.7.4.6). Catalysed by nucleoside-diphosphate kinase: ECNIH4_06285.

[Guanine ribonucleotide biosynthesis, IMP => GDP,GTP (module M00050, complete in this genome)]
1. IMP => Xanthosine 5'-phosphate. IMP + NAD+ + H2O <=> Xanthosine 5'-phosphate + NADH + H+ (R01130, EC 1.1.1.205). Catalysed by IMP dehydrogenase: ECNIH4_06355.
2. Xanthosine 5'-phosphate => GMP. ATP + Xanthosine 5'-phosphate + Ammonia <=> AMP + Diphosphate + GMP (R01230, EC 6.3.5.2). Catalysed by GMP synthase (glutamine-hydrolysing): guaA (ECNIH4_06360). Alternatively: ATP + Xanthosine 5'-phosphate + L-Glutamine + H2O <=> AMP + Diphosphate + GMP + L-Glutamate (R01231, EC 6.3.5.2). Catalysed by GMP synthase (glutamine-hydrolysing): guaA.
3. GMP <=> GDP. ATP + GMP <=> ADP + GDP (R00332, EC 2.7.4.8). Catalysed by guanylate kinase: gmk (ECNIH4_00660).
4. GDP <=> GTP. ATP + GDP <=> ADP + GTP (R00330, EC 2.7.4.6). Catalysed by nucleoside-diphosphate kinase: ECNIH4_06285.

[Pyrimidine ribonucleotide biosynthesis, UMP => UDP/UTP,CDP/CTP (module M00052, complete in this genome)]
1. UMP <=> UDP. ATP + UMP <=> ADP + UDP (R00158, EC 2.7.4.22). Catalysed by uridylate kinase: ECNIH4_18685.
2. UDP <=> UTP. ATP + UDP <=> ADP + UTP (R00156, EC 2.7.4.6). Catalysed by nucleoside-diphosphate kinase: ECNIH4_06285.
3. UTP => CTP. ATP + UTP + Ammonia <=> ADP + Orthophosphate + CTP (R00571, EC 6.3.4.2). Catalysed by CTP synthase: pyrG (ECNIH4_04875). Alternatively: ATP + UTP + L-Glutamine + H2O <=> ADP + Orthophosphate + CTP + L-Glutamate (R00573, EC 6.3.4.2). Catalysed by CTP synthase: pyrG.
4. CTP <=> CDP. ATP + CDP <=> ADP + CTP (R00570, EC 2.7.4.6). Catalysed by nucleoside-diphosphate kinase: ECNIH4_06285.

[Adenine ribonucleotide biosynthesis, IMP => ADP,ATP (module M00049, complete in this genome)]
1. IMP => N6-(1,2-Dicarboxyethyl)-AMP. GTP + IMP + L-Aspartate <=> GDP + Orthophosphate + N6-(1,2-Dicarboxyethyl)-AMP (R01135, EC 6.3.4.4). Catalysed by adenylosuccinate synthase: ECNIH4_20745.
2. N6-(1,2-Dicarboxyethyl)-AMP => AMP. N6-(1,2-Dicarboxyethyl)-AMP <=> Fumarate + AMP (R01083, EC 4.3.2.2). Catalysed by adenylosuccinate lyase: ECNIH4_13875.
3. AMP <=> ADP. ATP + AMP <=> 2 ADP (R00127, EC 2.7.4.3). Catalysed by adenylate kinase: adk (ECNIH4_17335).
4. ADP <=> ATP. ATP + NDP <=> ADP + Nucleoside triphosphate (R00331, EC 2.7.4.6). Catalysed by nucleoside-diphosphate kinase: ECNIH4_06285.

[Adenine ribonucleotide degradation, AMP => Urate (module M00958, partly present)]
1. AMP => IMP. Reaction R00181. No gene is listed for this step.
2. IMP => Inosine. IMP + H2O <=> Inosine + Orthophosphate (R01126, EC 3.1.3.5, 3.1.3.-). Catalysed by 5'-nucleotidase: ECNIH4_16235; 5'/3'-nucleotidase: surE (ECNIH4_04980); 5'-nucleotidase / UDP-sugar diphosphatase: ushA (ECNIH4_17310); GMP/IMP 5'-nucleotidase: ECNIH4_01900.
3. From the substrate of step 1: AMP => Adenosine. AMP + H2O <=> Adenosine + Orthophosphate (R00183, EC 3.1.3.5). Catalysed by 5'-nucleotidase: ECNIH4_16235; 5'/3'-nucleotidase: surE; 5'-nucleotidase / UDP-sugar diphosphatase: ushA.
4. Adenosine => Inosine. Adenosine + H2O <=> Inosine + Ammonia (R01560, EC 3.5.4.4). Catalysed by adenosine deaminase: ECNIH4_12945; purine-nucleoside/S-methyl-5'-thioadenosine phosphorylase / adenosine deaminase: ECNIH4_05935.
5. Inosine <=> Hypoxanthine. Inosine + Orthophosphate <=> Hypoxanthine + alpha-D-Ribose 1-phosphate (R01863, EC 2.4.2.1). Catalysed by purine-nucleoside phosphorylase: ECNIH4_06730; purine-nucleoside phosphorylase: deoD (ECNIH4_19635); purine-nucleoside/S-methyl-5'-thioadenosine phosphorylase / adenosine deaminase: ECNIH4_05935; purine/pyrimidine-nucleoside phosphorylase: ECNIH4_17810.
6. Hypoxanthine => Xanthine. Reaction R01768 or R01769. No gene is listed for this step.
7. Xanthine => Urate. Reaction R02103 or R02107. No gene is listed for this step.

[Guanine ribonucleotide degradation, GMP => Urate (module M00959, partly present)]
1. GMP => Guanosine. GMP + H2O <=> Guanosine + Orthophosphate (R01227, EC 3.1.3.5, 3.1.3.-). Catalysed by 5'-nucleotidase: ECNIH4_16235; 5'/3'-nucleotidase: surE; 5'-nucleotidase / UDP-sugar diphosphatase: ushA; GMP/IMP 5'-nucleotidase: ECNIH4_01900.
2. Guanosine <=> Guanine. Guanosine + Orthophosphate <=> Guanine + alpha-D-Ribose 1-phosphate (R02147, EC 2.4.2.1). Catalysed by purine-nucleoside phosphorylase: ECNIH4_06730; purine-nucleoside phosphorylase: deoD; purine-nucleoside/S-methyl-5'-thioadenosine phosphorylase / adenosine deaminase: ECNIH4_05935; purine/pyrimidine-nucleoside phosphorylase: ECNIH4_17810.
3. Guanine => Xanthine. Guanine + H2O <=> Xanthine + Ammonia (R01676, EC 3.5.4.3). Catalysed by guanine deaminase: ECNIH4_14630.
4. Xanthine => Urate. Reaction R02103 or R02107. No gene is listed for this step.

[Further reactions]
AMP => Adenine. AMP + H2O <=> Adenine + D-Ribose 5-phosphate (R00182, EC 3.2.2.4). Catalysed by AMP nucleosidase: ECNIH4_08215; pyrimidine/purine-5'-nucleotide nucleosidase: ECNIH4_04805.
Adenine <=> AMP. AMP + Diphosphate <=> Adenine + 5-Phospho-alpha-D-ribose 1-diphosphate (R00190, EC 2.4.2.7). Catalysed by adenine phosphoribosyltransferase: ECNIH4_17360.
Hypoxanthine => IMP. IMP + Diphosphate <=> Hypoxanthine + 5-Phospho-alpha-D-ribose 1-diphosphate (R01132, EC 2.4.2.8). Catalysed by hypoxanthine phosphoribosyltransferase: ECNIH4_18925.
GMP => IMP. IMP + Ammonia + NADP+ <=> GMP + NADPH + H+ (R01134, EC 1.7.1.7). Catalysed by GMP reductase: ECNIH4_19075.
dGTP => Deoxyguanosine. dGTP + H2O <=> Deoxyguanosine + Triphosphate (R01856, EC 3.1.5.1). Catalysed by dGTPase: dgt (ECNIH4_18735).
dGMP => Deoxyguanosine. dGMP + H2O <=> Deoxyguanosine + Orthophosphate (R01968, EC 3.1.3.5, 3.1.3.89). Catalysed by 5'-nucleotidase: ECNIH4_16235; 5'/3'-nucleotidase: surE; 5'-deoxynucleotidase: ECNIH4_07155; 5'-nucleotidase / UDP-sugar diphosphatase: ushA.
Deoxyguanosine <=> Guanine. Deoxyguanosine + Orthophosphate <=> Guanine + 2-Deoxy-D-ribose 1-phosphate (R01969, EC 2.4.2.1). Catalysed by purine-nucleoside phosphorylase: ECNIH4_06730; purine-nucleoside phosphorylase: deoD.
Guanine => GMP. GMP + Diphosphate <=> Guanine + 5-Phospho-alpha-D-ribose 1-diphosphate (R01229, EC 2.4.2.22, 2.4.2.8). Catalysed by hypoxanthine phosphoribosyltransferase: ECNIH4_18925; xanthine phosphoribosyltransferase: ECNIH4_18345.
dGMP <=> dGDP. ATP + dGMP <=> ADP + dGDP (R02090, EC 2.7.4.8). Catalysed by guanylate kinase: gmk.
CMP => Cytosine. CMP + H2O <=> Cytosine + D-Ribose 5-phosphate (R00510, EC 3.2.2.10). Catalysed by pyrimidine/purine-5'-nucleotide nucleosidase: ECNIH4_04805.
Cytosine => Uracil. Cytosine + H2O <=> Uracil + Ammonia (R00974, EC 3.5.4.1). Catalysed by cytosine/creatinine deaminase: ECNIH4_02005.
Uracil => UMP. UMP + Diphosphate <=> Uracil + 5-Phospho-alpha-D-ribose 1-diphosphate (R00966, EC 2.4.2.9). Catalysed by uracil phosphoribosyltransferase: upp (ECNIH4_06475).
UMP => Uridine. UMP + H2O <=> Uridine + Orthophosphate (R00963, EC 3.1.3.5, 3.1.3.-). Catalysed by 5'-nucleotidase: ECNIH4_16235; 5'/3'-nucleotidase: surE; pyrimidine 5'-nucleotidase: ECNIH4_19690; 5'-nucleotidase / UDP-sugar diphosphatase: ushA.
Uridine => UMP. ATP + Uridine <=> ADP + UMP (R00964, EC 2.7.1.48). Catalysed by uridine kinase: ECNIH4_07900.
UMP => Uracil. UMP + H2O <=> Uracil + D-Ribose 5-phosphate (R12955, EC 3.2.2.10). Catalysed by pyrimidine/purine-5'-nucleotide nucleosidase: ECNIH4_04805.
Uridine => UMP. GTP + Uridine <=> GDP + UMP (R00968, EC 2.7.1.48). Catalysed by uridine kinase: ECNIH4_07900.
Uridine => Uracil. Uridine + H2O <=> Uracil + D-Ribose (R01080, EC 3.2.2.3, 3.2.2.8). Catalysed by pyrimidine-specific ribonucleoside hydrolase: rihA (ECNIH4_16330).
Uridine <=> Uracil. Uridine + Orthophosphate <=> Uracil + alpha-D-Ribose 1-phosphate (R01876, EC 2.4.2.2, 2.4.2.3). Catalysed by uridine phosphorylase: ECNIH4_21735; purine/pyrimidine-nucleoside phosphorylase: ECNIH4_17810.
CMP => Cytidine. CMP + H2O <=> Cytidine + Orthophosphate (R00511, EC 3.1.3.5, 3.1.3.-). Catalysed by 5'-nucleotidase: ECNIH4_16235; 5'/3'-nucleotidase: surE; pyrimidine 5'-nucleotidase: ECNIH4_19690; 5'-nucleotidase / UDP-sugar diphosphatase: ushA.
Cytidine => CMP. ATP + Cytidine <=> ADP + CMP (R00513, EC 2.7.1.48). Catalysed by uridine kinase: ECNIH4_07900.
CMP <=> CDP. ATP + CMP <=> ADP + CDP (R00512, EC 2.7.4.25). Catalysed by CMP/dCMP kinase: cmk (ECNIH4_15005).
Cytidine => CMP. GTP + Cytidine <=> GDP + CMP (R00517, EC 2.7.1.48). Catalysed by uridine kinase: ECNIH4_07900.
Cytidine => Uridine. Cytidine + H2O <=> Uridine + Ammonia (R01878, EC 3.5.4.5). Catalysed by cytidine deaminase: ECNIH4_07645.
Cytidine => Cytosine. Cytidine + H2O <=> Cytosine + D-Ribose (R02137, EC 3.2.2.8). Catalysed by pyrimidine-specific ribonucleoside hydrolase: rihA.
Cytidine <=> Cytosine. Cytidine + Orthophosphate <=> Cytosine + alpha-D-Ribose 1-phosphate (R02296, EC 2.4.2.2). Catalysed by purine/pyrimidine-nucleoside phosphorylase: ECNIH4_17810.
dCTP => dCMP. dCTP + H2O <=> dCMP + Diphosphate (R01668, EC 3.6.1.65). Catalysed by (d)CTP diphosphatase: ECNIH4_13690.
dUMP => dUDP. ATP + dUMP <=> ADP + dUDP (R02098, EC 2.7.4.9). Catalysed by dTMP kinase: ECNIH4_14050.
dUMP => Deoxyuridine. dUMP + H2O <=> Deoxyuridine + Orthophosphate (R02102, EC 3.1.3.5, 3.1.3.89, 3.1.3.-). Catalysed by 5'-nucleotidase: ECNIH4_16235; 5'/3'-nucleotidase: surE; 5'-deoxynucleotidase: ECNIH4_07155; pyrimidine 5'-nucleotidase: ECNIH4_19690; 5'-nucleotidase / UDP-sugar diphosphatase: ushA.
Deoxyuridine => dUMP. ATP + Deoxyuridine <=> ADP + dUMP (R02099, EC 2.7.1.21). Catalysed by thymidine kinase: ECNIH4_10150.
dCMP => Deoxycytidine. dCMP + H2O <=> Deoxycytidine + Orthophosphate (R01664, EC 3.1.3.5, 3.1.3.89, 3.1.3.-). Catalysed by 5'-nucleotidase: ECNIH4_16235; 5'/3'-nucleotidase: surE; 5'-deoxynucleotidase: ECNIH4_07155; pyrimidine 5'-nucleotidase: ECNIH4_19690; 5'-nucleotidase / UDP-sugar diphosphatase: ushA.
dCMP <=> dCDP. ATP + dCMP <=> ADP + dCDP (R01665, EC 2.7.4.25). Catalysed by CMP/dCMP kinase: cmk.
Deoxycytidine => Deoxyuridine. Deoxycytidine + H2O <=> Deoxyuridine + Ammonia (R02485, EC 3.5.4.5). Catalysed by cytidine deaminase: ECNIH4_07645.
dCTP => dUTP. dCTP + H2O <=> dUTP + Ammonia (R02325, EC 3.5.4.13). Catalysed by dCTP deaminase: ECNIH4_07905.
dTMP => Thymidine. dTMP + H2O <=> Thymidine + Orthophosphate (R01569, EC 3.1.3.5, 3.1.3.89, 3.1.3.-). Catalysed by 5'-nucleotidase: ECNIH4_16235; 5'/3'-nucleotidase: surE; 5'-deoxynucleotidase: ECNIH4_07155; pyrimidine 5'-nucleotidase: ECNIH4_19690; 5'-nucleotidase / UDP-sugar diphosphatase: ushA.
Thymidine => dTMP. ATP + Thymidine <=> ADP + dTMP (R01567, EC 2.7.1.21). Catalysed by thymidine kinase: ECNIH4_10150.
dTMP => Thymine. dTMP + H2O <=> Thymine + 2-Deoxy-D-ribose 1-phosphate (R12956, EC 3.2.2.10). Catalysed by pyrimidine/purine-5'-nucleotide nucleosidase: ECNIH4_04805.
Thymidine <=> Thymine. Thymidine + Orthophosphate <=> Thymine + 2-Deoxy-D-ribose 1-phosphate (R01570, EC 2.4.2.2, 2.4.2.4). Catalysed by thymidine phosphorylase: ECNIH4_19645; purine/pyrimidine-nucleoside phosphorylase: ECNIH4_17810.
dTTP => dTMP. dTTP + H2O <=> dTMP + Diphosphate (R11323, EC 3.6.1.9, 3.6.1.-). Catalysed by nucleoside triphosphate diphosphatase: mazG (ECNIH4_04870); nucleoside triphosphate pyrophosphatase: ECNIH4_02665.
Inosine <=> IMP. ATP + Inosine <=> ADP + IMP (R01131, EC 2.7.1.73). Catalysed by inosine kinase: ECNIH4_17325.
Adenosine <=> Adenine. Adenosine + Orthophosphate <=> Adenine + alpha-D-Ribose 1-phosphate (R01561, EC 2.4.2.1). Catalysed by purine-nucleoside phosphorylase: ECNIH4_06730; purine-nucleoside phosphorylase: deoD; purine-nucleoside/S-methyl-5'-thioadenosine phosphorylase / adenosine deaminase: ECNIH4_05935; purine/pyrimidine-nucleoside phosphorylase: ECNIH4_17810.
Xanthine => Xanthosine 5'-phosphate. Xanthosine 5'-phosphate + Diphosphate <=> Xanthine + 5-Phospho-alpha-D-ribose 1-diphosphate (R02142, EC 2.4.2.22, 2.4.2.8). Catalysed by hypoxanthine phosphoribosyltransferase: ECNIH4_18925; xanthine phosphoribosyltransferase: ECNIH4_18345.
Xanthosine 5'-phosphate => Xanthosine. Xanthosine 5'-phosphate + H2O <=> Xanthosine + Orthophosphate (R02719, EC 3.1.3.5). Catalysed by 5'-nucleotidase: ECNIH4_16235; 5'/3'-nucleotidase: surE; 5'-nucleotidase / UDP-sugar diphosphatase: ushA.
Xanthosine <=> Xanthine. Xanthosine + Orthophosphate <=> Xanthine + alpha-D-Ribose 1-phosphate (R02297, EC 2.4.2.1). Catalysed by purine-nucleoside phosphorylase: ECNIH4_06730; purine-nucleoside phosphorylase: deoD; purine/pyrimidine-nucleoside phosphorylase: ECNIH4_17810.
ATP => AMP. ATP + H2O <=> AMP + Diphosphate (R00087, EC 3.6.1.9). Catalysed by nucleoside triphosphate diphosphatase: mazG.
ATP => dATP. ATP + Formate <=> dATP + CO2 + H2O (R11634, EC 1.1.98.6). Catalysed by ribonucleoside-triphosphate reductase (formate): ECNIH4_20370.
GTP => GMP. GTP + H2O <=> GMP + Diphosphate (R00426, EC 3.6.1.9). Catalysed by nucleoside triphosphate diphosphatase: mazG.
GTP => dGTP. GTP + Formate <=> dGTP + CO2 + H2O (R11633, EC 1.1.98.6). Catalysed by ribonucleoside-triphosphate reductase (formate): ECNIH4_20370.
UTP => UMP. UTP + H2O <=> UMP + Diphosphate (R00662, EC 3.6.1.9, 3.6.1.-). Catalysed by nucleoside triphosphate diphosphatase: mazG; nucleoside triphosphate pyrophosphatase: ECNIH4_02665; UTP pyrophosphatase: ECNIH4_03395.
UTP => dUTP. UTP + Formate <=> dUTP + CO2 + H2O (R11635, EC 1.1.98.6). Catalysed by ribonucleoside-triphosphate reductase (formate): ECNIH4_20370.
CTP => CMP. CTP + H2O <=> CMP + Diphosphate (R00515, EC 3.6.1.65, 3.6.1.9, 3.6.1.-). Catalysed by nucleoside triphosphate diphosphatase: mazG; nucleoside triphosphate pyrophosphatase: ECNIH4_02665; (d)CTP diphosphatase: ECNIH4_13690.
CTP => dCTP. CTP + Formate <=> dCTP + CO2 + H2O (R11636, EC 1.1.98.6). Catalysed by ribonucleoside-triphosphate reductase (formate): ECNIH4_20370.
Guanosine <=> GMP. ATP + Guanosine <=> ADP + GMP (R01228, EC 2.7.1.73). Catalysed by inosine kinase: ECNIH4_17325.
XTP => Xanthosine 5'-phosphate. XTP + H2O <=> Xanthosine 5'-phosphate + Diphosphate (R02720, EC 3.6.1.66). Catalysed by XTP/dITP diphosphohydrolase: ECNIH4_04130.
dIDP <=> dITP. ATP + dIDP <=> ADP + dITP (R03530, EC 2.7.4.6). Catalysed by nucleoside-diphosphate kinase: ECNIH4_06285.
dITP => 2'-Deoxyinosine 5'-phosphate. dITP + H2O <=> 2'-Deoxyinosine 5'-phosphate + Diphosphate (R03531, EC 3.6.1.66). Catalysed by XTP/dITP diphosphohydrolase: ECNIH4_04130.
2'-Deoxyinosine 5'-phosphate => Deoxyinosine. 2'-Deoxyinosine 5'-phosphate + H2O <=> Deoxyinosine + Orthophosphate (R12958, EC 3.1.3.5, 3.1.3.89). Catalysed by 5'-nucleotidase: ECNIH4_16235; 5'/3'-nucleotidase: surE; 5'-deoxynucleotidase: ECNIH4_07155; 5'-nucleotidase / UDP-sugar diphosphatase: ushA.
Deoxyinosine <=> Hypoxanthine. Deoxyinosine + Orthophosphate <=> Hypoxanthine + 2-Deoxy-D-ribose 1-phosphate (R02748, EC 2.4.2.1). Catalysed by purine-nucleoside phosphorylase: ECNIH4_06730; purine-nucleoside phosphorylase: deoD.
XTP => XDP. XTP + H2O <=> XDP + Orthophosphate (R12589, EC 3.6.1.73). Catalysed by inosine/xanthosine triphosphatase: yjjX (ECNIH4_19550).
ITP => IDP. ITP + H2O <=> IDP + Orthophosphate (R00719, EC 3.6.1.73). Catalysed by inosine/xanthosine triphosphatase: yjjX.
IDP <=> ITP. ATP + IDP <=> ADP + ITP (R00722, EC 2.7.4.6). Catalysed by nucleoside-diphosphate kinase: ECNIH4_06285.
dAMP <=> dADP. ATP + dAMP <=> ADP + dADP (R01547, EC 2.7.4.3). Catalysed by adenylate kinase: adk.
dAMP => Deoxyadenosine. dAMP + H2O <=> Deoxyadenosine + Orthophosphate (R02088, EC 3.1.3.5, 3.1.3.89). Catalysed by 5'-nucleotidase: ECNIH4_16235; 5'/3'-nucleotidase: surE; 5'-deoxynucleotidase: ECNIH4_07155; 5'-nucleotidase / UDP-sugar diphosphatase: ushA.
Deoxyadenosine => Deoxyinosine. Deoxyadenosine + H2O <=> Deoxyinosine + Ammonia (R02556, EC 3.5.4.4). Catalysed by adenosine deaminase: ECNIH4_12945.
Deoxyadenosine <=> Adenine. Deoxyadenosine + Orthophosphate <=> Adenine + 2-Deoxy-D-ribose 1-phosphate (R02557, EC 2.4.2.1). Catalysed by purine-nucleoside phosphorylase: ECNIH4_06730; purine-nucleoside phosphorylase: deoD.

[Modules complete in this genome]
Adenine ribonucleotide biosynthesis, IMP => ADP,ATP (M00049)
Guanine ribonucleotide biosynthesis, IMP => GDP,GTP (M00050)
Pyrimidine ribonucleotide biosynthesis, UMP => UDP/UTP,CDP/CTP (M00052)
Deoxyribonucleotide biosynthesis, ADP/GDP/CDP/UDP => dATP/dGTP/dCTP/dUTP (M00053)
Pyrimidine deoxyribonucleotide biosynthesis, UDP => dTTP (M00938)
